GCA_002959915.1 (dienerlab/2026_strain_course): L-homocysteine biosynthesis
Organism: an organism or community that the file does not name
3 reactions and 3 genes.

- MTTL + O-Acetyl-L-homoserine => H+ + L-Methionine + Acetate in the cytosol. O-acetyl-L-homoserine:methanethiol 3-amino-3-carboxypropyltransferase (EC 2.5.1.49), encoded by PPDE01000001_1_35 or PPDE01000001_1_38. KEGG R00651; MetaNetX MNXR95634.
- O-Acetyl-L-homoserine + H2S => Homocysteine + Acetate in the cytosol. O-acetyl-L-homoserine:hydrogen sulfide S-(3-amino-3-carboxypropyl)transferase (EC 2.5.1.49), encoded by PPDE01000001_1_35 or PPDE01000001_1_38. KEGG R01287; MetaNetX MNXR95631.
- O-Acetyl-L-serine + H2S2O3 + trdrd => H+ + Acetate + L-Cysteine + Sulfite + trdox in the cytosol. O3-acetyl-L-serine:thiosulfate 2-amino-2-carboxyethyltransferase (reducing, L-cysteine-forming) (EC 2.5.1.49), encoded by PPDE01000001_1_35 or PPDE01000001_1_38 or PPDE01000003_1_114. KEGG R04859; MetaNetX MNXR95636.

Genes: PPDE01000001_1_35, PPDE01000001_1_38, PPDE01000003_1_114